AGORA2 Acinetobacter baumannii NIPH 527: Ascorbate and aldarate metabolism
Organism: Acinetobacter baumannii NIPH 527
5 reactions and 4 genes.

1. L-Arabinonate hydro-lyase, EC 4.2.1.25
   L-Arabinonate ⇌ 2-Dehydro-3-deoxy-L-pentonate + H2O  (cytosol)
   Genes: F921_RS14630

2. galactarate dehydratase, EC 4.2.1.42
   D-Galactarate → 5-Dehydro-4-deoxy-D-glucarate + H2O  (cytosol)
   Genes: F921_RS18650

3. 5-Dehydro-4-deoxy-D-glucarate hydro-lyase (decarboxylating), irreversible
   5-Dehydro-4-deoxy-D-glucarate + H+ → 2,5-Dioxopentanoate + CO2 + H2O  (cytosol)
   Genes: F921_RS18635

4. glucarate dehydratase, EC 4.2.1.40
   D-glucarate(2-) → 5-Dehydro-4-deoxy-D-glucarate + H2O  (cytosol)
   Genes: F921_RS18640

5. D-glucarate hydro-lyase, EC 4.2.1.40
   D-glucarate(2-) → 2-Dehydro-3-deoxy-D-glucarate + H2O  (cytosol)
   Genes: F921_RS18640

Genes: F921_RS14630, F921_RS18635, F921_RS18650, F921_RS18640